Path2Models BMID000000141586: Tyrosine metabolism
Organism: Acetobacter pasteurianus IFO 3283-07
7 reactions and 13 genes.
The model assigns no subsystems; reactions are grouped by the KEGG pathway of their KEGG reaction, so a group may be only a fragment of its pathway. Arrows are two-way because the pipeline did not curate directions.

- 2 H(+) + succinate(2-) + NADPH ⇌ 4-oxobutanoate + H2O + NADP(+) in the intracellular. Succinate-semialdehyde:NADP+ oxidoreductase (EC 1.2.1.16, 1.2.1.79), encoded by APA07_00240 or APA07_13150 or APA07_20540 or APA07_22400 or APA07_40440. KEGG R00714.
- 2 H(+) + NADH(2-) + succinate(2-) ⇌ 4-oxobutanoate + H2O + NAD(+) in the intracellular. Succinate-semialdehyde:NAD+ oxidoreductase (EC 1.2.1.16, 1.2.1.24), encoded by APA07_00240 or APA07_13150 or APA07_20540 or APA07_22400 or APA07_40440. KEGG R00713.
- 3,4-dihydroxyphenylethyleneglycol + NAD(+) ⇌ H(+) + NADH(2-) + 3,4-dihydroxymandelaldehyde in the intracellular. 3,4-dihydroxyphenylethyleneglycol:NAD+ oxidoreductase (EC 1.1.1.1), encoded by APA07_00250 or APA07_08590 or APA07_12700. KEGG R04880.
- 4-oxobutanoate + pyruvate ⇌ 4-hydroxy-2-ketopimelate in the intracellular. 4-hydroxy-2-oxo-heptandioate succinate semialdehyde-lyase (pyruvate-forming) (EC 4.1.2.-, 4.1.2.n4), encoded by APA07_13850. KEGG R01645, R01647.
- 2-oxoglutarate + L-tyrosine zwitterion ⇌ 3-(4-hydroxyphenyl)pyruvate + L-glutamate in the intracellular. L-tyrosine:2-oxoglutarate aminotransferase (EC 2.6.1.1, 2.6.1.5, 2.6.1.57, 2.6.1.9), encoded by APA07_19530 or APA07_19540 or APA07_20750 or APA07_23090. KEGG R00734.
- H(+) + H2O + dioxygen + L-tyrosine zwitterion ⇌ H(+) + NH4(+) + 3-(4-hydroxyphenyl)pyruvate + hydrogen peroxide in the intracellular. L-Tyrosine:oxygen oxidoreductase (deaminating) (EC 1.4.3.2), encoded by APA07_19530 or APA07_19540 or APA07_20750 or APA07_23090. KEGG R00729.
- pyruvate + L-tyrosine zwitterion ⇌ 3-(4-hydroxyphenyl)pyruvate + L-alanine zwitterion in the intracellular. L-tyrosine:pyruvate aminotransferase (EC 2.6.1.58), encoded by APA07_19530 or APA07_19540 or APA07_20750 or APA07_23090. KEGG R09254.

Genes: APA07_00240, APA07_13150, APA07_20540, APA07_22400, APA07_40440, APA07_00250, APA07_08590, APA07_12700, APA07_19530, APA07_19540, APA07_20750, APA07_23090, APA07_13850